Phospholipid Biosynthesis CL(10:0/10:0/10:0/10:0) (SMP0565948)

Organism: Escherichia coli S88
Category: Metabolite Pathway / Metabolic

Description
Phospholipids are membrane components in E. coli. The major phospholipids of E. coli are phosphatidylethanolamine, phosphatidylglycerol, and cardiolipin. All phospholipids contain sn-glycerol-3-phosphate esterified with fatty acids at the sn-1 and sn-2 positions. The reaction starts from a glycerone phosphate (dihydroxyacetone phosphate) produced in glycolysis. The glycerone phosphate is transformed into an sn-glycerol 3-phosphate (glycerol 3 phosphate) by NADPH-driven glycerol-3-phosphate dehydrogenase. sn-Glycerol 3-phosphate is transformed to a 1-acyl-sn-glycerol 3-phosphate (lysophosphatidic acid). This can be achieved by an sn-glycerol-3-phosphate acyltransferase that interacts either with a long-chain acyl-CoA or with an acyl-[acp]. The 1-acyl-sn-glycerol 3-phosphate is transformed into a 1,2-diacyl-sn-glycerol 3-phosphate (phosphatidic acid) through a 1-acylglycerol-3-phosphate O-acyltransferase. This compound is then converted into a CPD-diacylglycerol through a CTP phosphatidate cytididyltransferase. CPD-diacylglycerol can be transformed either into an L-1-phosphatidylserine or an L-1-phosphatidylglycerol-phosphate through a phosphatidylserine synthase or a phosphatidylglycerophosphate synthase, respectively. The L-1-phosphatidylserine transforms into L-1-phosphatidylethanolamine through a phosphatidylserine decarboxylase. On the other hand, L-1-phosphatidylglycerol-phosphate gets transformed into an L-1-phosphatidyl-glycerol through a phosphatidylglycerophosphatase. These 2 products combine to produce a cardiolipin and an ethanolamine. The L-1 phosphatidyl-glycerol can also interact with cardiolipin synthase resulting in a glycerol and a cardiolipin.

References
PMID 8041620, PMID 9278503, PMID 16738553, PMID 10074094, PMID 6251087, PMID 6997313, PMID 1557036, PMID 2995358, PMID 2002065, PMID 9205837, PMID 3042771, PMID 7610040, PMID 3003065, PMID 8195097, PMID 9097040, PMID 2846511, PMID 8940025